Cardiolipin Biosynthesis CL(20:4(5Z,8Z,11Z,14Z)/22:5(4Z,7Z,10Z,13Z,16Z)/16:1(9Z)/20:2(11Z,14Z)) (SMP0340412)

Organism: Mus musculus
Category: Metabolite Pathway / Metabolic

Description
Cardiolipin (CL) is an important component of the inner mitochondrial membrane where it constitutes about 20% of the total lipid composition. It is essential for the optimal function of numerous enzymes that are involved in mitochondrial energy metabolism (Wikipedia). Cardiolipin biosynthesis occurs mainly in the mitochondria, but there also exists an alternative synthesis route for CDP-diacylglycerol that takes place in the endoplasmic reticulum. This second route may supplement this pathway. All membrane-localized enzymes are coloured dark green in the image. First, dihydroxyacetone phosphate (or glycerone phosphate) from glycolysis is used by the cytosolic enzyme glycerol-3-phosphate dehydrogenase [NAD(+)] to synthesize sn-glycerol 3-phosphate. Second, the mitochondrial outer membrane enzyme glycerol-3-phosphate acyltransferase esterifies an acyl-group to the sn-1 position of sn-glycerol 3-phosphate to form 1-acyl-sn-glycerol 3-phosphate (lysophosphatidic acid or LPA). Third, the enzyme 1-acyl-sn-glycerol-3-phosphate acyltransferase converts LPA into phosphatidic acid (PA or 1,2-diacyl-sn-glycerol 3-phosphate) by esterifying an acyl-group to the sn-2 position of the glycerol backbone. PA is then transferred to the inner mitochondrial membrane to continue cardiolipin synthesis. Fourth, magnesium-dependent phosphatidate cytidylyltransferase catalyzes the conversion of PA into CDP-diacylglycerol. Fifth, CDP-diacylglycerol--glycerol-3-phosphate 3-phosphatidyltransferase synthesizes phosphatidylglycerophosphate (PGP). Sixth, phosphatidylglycerophosphatase and protein-tyrosine phosphatase dephosphorylates PGP to form phosphatidylglycerol (PG). Last, cardiolipin synthase catalyzes the synthesis of cardiolipin by transferring a phosphatidyl group from a second CDP-diacylglycerol to PG. It requires a divalent metal cation cofactor.

Reactions among these elements
1. Dihydroxyacetone phosphate + NADH => Glycerol 3-phosphate + NAD; catalyst: Glycerol-3-phosphate dehydrogenase [NAD(+)], cytoplasmic (Gpd1)
2. Arachidonyl-CoA + Glycerol 3-phosphate => Coenzyme A + LysoPA(20:4(5Z,8Z,11Z,14Z)/0:0); catalyst: Glycerol-3-phosphate acyltransferase (Gpam)
3. LysoPA(20:4(5Z,8Z,11Z,14Z)/0:0) + Osbondoyl-CoA => PA(20:4(5Z,8Z,11Z,14Z)/22:5(4Z,7Z,10Z,13Z,16Z)) + Coenzyme A; catalyst: 1-Acyl-sn-glycerol-3-phosphate acyltransferase epsilon (Agpat5)
4. Cytidine triphosphate + PA(20:4(5Z,8Z,11Z,14Z)/22:5(4Z,7Z,10Z,13Z,16Z)) => Pyrophosphate + CDP-DG(20:4(5Z,8Z,11Z,14Z)/22:5(4Z,7Z,10Z,13Z,16Z)); catalyst: Phosphatidate cytidylyltransferase 2 (Cds2)
5. CDP-DG(20:4(5Z,8Z,11Z,14Z)/22:5(4Z,7Z,10Z,13Z,16Z)) + Glycerol 3-phosphate => PGP(20:4(5Z,8Z,11Z,14Z)/22:5(4Z,7Z,10Z,13Z,16Z)) + Cytidine monophosphate; catalyst: CDP-diacylglycerol--glycerol-3-phosphate 3-phosphatidyltransferase, mitochondrial (Pgs1)

Proteins
Glycerol-3-phosphate dehydrogenase [NAD(+)], cytoplasmic (Gpd1, P13707); Glycerol-3-phosphate dehydrogenase [NAD(+)], cytoplasmic (Gpd1, Q5DTS5); 1-Acyl-sn-glycerol-3-phosphate acyltransferase epsilon (Agpat5, Q9D1E8); 1-acyl-sn-glycerol-3-phosphate acyltransferase epsilon (Agpat5, Q8CGN6); Phosphatidate cytidylyltransferase 2 (Cds2, Q99L43); Phosphatidate cytidylyltransferase 2 (Cds2, Q6NSU1); CDP-diacylglycerol--glycerol-3-phosphate 3-phosphatidyltransferase, mitochondrial (Pgs1, Q8BHF7); CDP-diacylglycerol--glycerol-3-phosphate 3-phosphatidyltransferase, mitochondrial (Pgs1, Q8R4R7); Phosphatidylglycerophosphatase and protein-tyrosine phosphatase 1 (Ptpmt1, Q66GT5); Phosphatidylglycerophosphatase and protein-tyrosine phosphatase 1 (Ptpmt1, Q9D622); Glycerol-3-phosphate acyltransferase; Cardiolipin synthase

Genes in the diagram
Gpam, Crls1

Metabolites
Arachidonyl-CoA; CDP-DG(20:4(5Z,8Z,11Z,14Z)/22:5(4Z,7Z,10Z,13Z,16Z)); Coenzyme A; Cytidine monophosphate; Cytidine triphosphate; Dihydroxyacetone phosphate; Glycerol 3-phosphate; Hydrogen Ion; LysoPA(20:4(5Z,8Z,11Z,14Z)/0:0); NAD; NADH; Osbondoyl-CoA; PA(20:4(5Z,8Z,11Z,14Z)/22:5(4Z,7Z,10Z,13Z,16Z)); PG(16:0/16:0); PGP(20:4(5Z,8Z,11Z,14Z)/22:5(4Z,7Z,10Z,13Z,16Z)); Phosphate; Pyrophosphate; Water

References
PMID 3027100, PMID 3755721, PMID 3015943, PMID 1721057, PMID 16682971, PMID 16141072